# De Novo Triacylglycerol Biosynthesis TG(a-21:0/i-15:0/i-24:0) (SMP0038502, PW039406)

Organism: Homo sapiens
Category: Metabolic

## Description
A triglyceride (TG, triacylglycerol, TAG, or triacylglyceride) is an ester derived from glycerol and three fatty acids. Triglycerides are the main constituents of body fat in humans and other animals, as well as vegetable fat. They are also present in the blood to enable the bidirectional transference of adipose fat and blood glucose from the liver, and are a major component of human skin oils. (Wikipedia) De novo biosynthesis of triglycerides is also known as the phosphatidic acid pathway, and it is mainly associated with the liver and adipose tissue. All membrane-localized enzymes are coloured dark green in the image. First, dihydroxyacetone phosphate (or glycerone phosphate) from glycolysis is used by the cytosolic enzyme glycerol-3-phosphate dehydrogenase [NAD(+)] to synthesize sn-glycerol 3-phosphate. Second, the mitochondrial outer membrane enzyme glycerol-3-phosphate acyltransferase esterifies an acyl-group to the sn-1 position of sn-glycerol 3-phosphate to form 1-acyl-sn-glycerol 3-phosphate (lysophosphatidic acid or LPA). The next three steps are localized to the endoplasmic reticulum membrane. The enzyme 1-acyl-sn-glycerol-3-phosphate acyltransferase converts LPA into phosphatidic acid (1,2-diacyl-sn-glycerol 3-phosphate) by esterifying an acyl-group to the sn-2 position of the glycerol backbone. Next, magnesium-dependent phosphatidate phosphatase catalyzes the conversion of phosphatidic acid into diacylglycerol. Last, the enzyme diacylglycerol O-acyltransferase synthesizes triacylglycerol from diacylglycerol and a fatty acyl-CoA.

## Proteins
Glycerol-3-phosphate acyltransferase 1, mitochondrial (GPAM, Q9HCL2); Glycerol-3-phosphate dehydrogenase [NAD(+)], cytoplasmic (GPD1, P21695); 1-acyl-sn-glycerol-3-phosphate acyltransferase alpha (AGPAT1, Q99943); Diacylglycerol O-acyltransferase 1 (DGAT1, O75907); Phosphatidate phosphatase LPIN1 (LPIN1, Q14693)

## Metabolites
Anteisoheneicosanoyl-CoA; Coenzyme A; DG(a-21:0/i-15:0/0:0); Dihydroxyacetone phosphate; Glycerol 3-phosphate; Hydrogen Ion; Isopentadecanoyl-CoA; Isotetracosanoyl-CoA; LPA(a-21:0/0:0); NAD; NADH; PA(a-21:0/i-15:0); Phosphate; TG(a-21:0/i-15:0/i-24:0); Water

## Steps
1. NADH + Dihydroxyacetone phosphate + Hydrogen Ion => NAD + Glycerol 3-phosphate; catalysed by Glycerol-3-phosphate dehydrogenase [NAD(+)], cytoplasmic (GPD1)
2. Anteisoheneicosanoyl-CoA + Glycerol 3-phosphate => Coenzyme A + LPA(a-21:0/0:0); catalysed by Glycerol-3-phosphate acyltransferase 1, mitochondrial (GPAM)
3. Isopentadecanoyl-CoA + LPA(a-21:0/0:0) => Coenzyme A + PA(a-21:0/i-15:0); catalysed by 1-acyl-sn-glycerol-3-phosphate acyltransferase alpha (AGPAT1)
4. PA(a-21:0/i-15:0) + Water => DG(a-21:0/i-15:0/0:0) + Phosphate; catalysed by Phosphatidate phosphatase LPIN1 (LPIN1)
5. Isotetracosanoyl-CoA + DG(a-21:0/i-15:0/0:0) => TG(a-21:0/i-15:0/i-24:0) + Coenzyme A; catalysed by Diacylglycerol O-acyltransferase 1 (DGAT1)

## Linked pathways
Glycolysis via Dihydroxyacetone phosphate

## References
PMID 18238778, PMID 21873652, PMID 16214399, PMID 8944226, PMID 24549054, PMID 7772607, PMID 14702039, PMID 17974005